One subsystem of AGORA2 Escherichia coli MP021552 7, a genome-scale metabolic model of Escherichia coli MP021552 7, version 2.01: 8 reactions and 18 genes.

- 4-Aminobutanal + H2O + NAD+ -> 4-Aminobutanoate + 2 H+ + NADH in the cytosol. Aminobutyraldehyde Dehydrogenase (EC 1.2.1.-, 1.2.1.19, 1.2.1.3), encoded by (WP_000183978.1 or WP_001678930.1 or WP_001678739.1 or WP_001075711.1) or ECMP0215527_RS11820 or (WP_000799956.1 or ECMP0215527_RS22580 or WP_001374335.1) or ECMP0215527_RS11655. Rhea 19108; KEGG R02549; MetaNetX MNXR95191.
- 4-Aminobutanal + H2O + NADP+ <-> 4-Aminobutanoate + 2 H+ + NADPH in the cytosol. 4-Aminobutyraldehyde:nad[c]+ oxidoreductase (EC 1.2.1.3), encoded by WP_001075711.1 or WP_000183978.1 or WP_001678930.1 or WP_001678739.1. MetaNetX MNXR14923.
- L-aspartate + H+ -> beta-alanine + CO2 in the cytosol. Aspartate 1-Decarboxylase (EC 4.1.1.11, 4.1.1.15), encoded by 1116132.3.734.peg. Rhea 19500; KEGG R00489; MetaNetX MNXR96077.
- Anserine + H2O <-> 3-Methylhistidine + beta-alanine in the cytosol. beta-Alanyl-N(pai)-methyl-L-histidine hydrolase, encoded by WP_001679904.1.
- beta-Alanopine + H2O + NAD+ <-> beta-alanine + H+ + NADH + Pyruvate in the cytosol. N-(D-1-carboxyethyl)-beta-alanine:NAD+ oxidoreductase(beta-alanine-forming), encoded by WP_000624375.1 or ECMP0215527_RS03410.
- H2O + N-Acetyl-beta-alanine <-> Acetate + beta-alanine in the cytosol. N-Acetyl-beta-alanine amidohydrolase, encoded by ECMP0215527_RS06545 or WP_000271153.1 or WP_001324244.1.
- beta-Alanyl-CoA <-> H+ + Ammonium + acryloyl-CoA(4-) in the cytosol. beta-Alanyl-CoA cmmonia-lyase, encoded by ECMP0215527_RS25560 or WP_001230081.1.
- beta-Aminopropion aldehyde + H2O + NAD+ -> beta-alanine + 2 H+ + NADH in the cytosol. Beta-Aminopropion Aldehyde:NAD+ Oxidoreductase, encoded by (WP_000183978.1 or WP_001678739.1 or WP_001678930.1 or WP_001075711.1) or ECMP0215527_RS11655. MetaNetX MNXR95891.

Subsystem: Beta-alanine metabolism